A KEGG organism pathway
Organism: Sphingobium sp. WTD-1 (Prokaryotes > Bacteria > Alphaproteobacteria > Sphingobium)
Derived from the reference map by orthology, which does not show that the pathway is active here.
Only part of this genome's gene assignments is listed here.

Genes
metH (N6H05_23540): methionine synthase [K00548; EC 2.1.1.13]
N6H05_23545: 5-methyltetrahydrofolate--homocysteine methyltransferase [K00548; EC 2.1.1.13]
thyA (N6H05_20845): thymidylate synthase [K00560; EC 2.1.1.45]
N6H05_12795: glycine hydroxymethyltransferase [K00600; EC 2.1.2.1]

Name of this pathway: Folate transport and metabolism - Sphingobium sp. WTD-1
KEGG pathway spwt04981
Class: Organismal Systems > Digestive system
